A KEGG organism pathway
Organism: Frigidibacter mobilis (Prokaryotes > Bacteria > Alphaproteobacteria > Frigidibacter) (part 4 of 8)
Genes are placed on KEGG's reference pathway by orthology. The organism may not use every step.

Reaction sequence 56 (genes listed for only part of it)
6) D-erythro-1-(Imidazol-4-yl)glycerol 3-phosphate <=> 3-(Imidazol-4-yl)-2-oxopropyl phosphate. D-erythro-1-(Imidazol-4-yl)glycerol 3-phosphate <=> 3-(Imidazol-4-yl)-2-oxopropyl phosphate + H2O (R03457, EC 4.2.1.19). Catalysed by imidazoleglycerol-phosphate dehydratase: AKL17_2844.
7) 3-(Imidazol-4-yl)-2-oxopropyl phosphate <=> L-Histidinol phosphate. L-Histidinol phosphate + 2-Oxoglutarate <=> 3-(Imidazol-4-yl)-2-oxopropyl phosphate + L-Glutamate (R03243, EC 2.6.1.9). Catalysed by histidinol-phosphate aminotransferase: AKL17_0922, AKL17_2717, AKL17_3037.
8) L-Histidinol phosphate <=> L-Histidinol. Reaction R03013. No gene is listed for this step.
9) L-Histidinol <=> L-Histidinal. L-Histidinol + NAD+ <=> L-Histidinal + NADH + H+ (R03012, EC 1.1.1.23). Catalysed by histidinol dehydrogenase: AKL17_1087.
10) L-Histidinal <=> L-Histidine. L-Histidinal + H2O + NAD+ <=> L-Histidine + NADH + H+ (R01163, EC 1.1.1.23). Catalysed by histidinol dehydrogenase: AKL17_1087.

Reaction sequence 57 (genes listed for only part of it)
1) UDP-N-acetyl-alpha-D-glucosamine <=> UDP-3-O-(3-hydroxytetradecanoyl)-N-acetylglucosamine. (3R)-3-Hydroxytetradecanoyl-[acyl-carrier protein] + UDP-N-acetyl-alpha-D-glucosamine <=> Acyl-carrier protein + UDP-3-O-(3-hydroxytetradecanoyl)-N-acetylglucosamine (R04567, EC 2.3.1.129). Catalysed by UDP-N-acetylglucosamine acyltransferase: AKL17_1928.
2) UDP-3-O-(3-hydroxytetradecanoyl)-N-acetylglucosamine <=> UDP-3-O-(3-hydroxytetradecanoyl)-D-glucosamine. UDP-3-O-(3-hydroxytetradecanoyl)-N-acetylglucosamine + H2O <=> UDP-3-O-(3-hydroxytetradecanoyl)-D-glucosamine + Acetate (R04587, EC 3.5.1.108). Catalysed by UDP-3-O-[3-hydroxymyristoyl] N-acetylglucosamine deacetylase: AKL17_1206.
3) UDP-3-O-(3-hydroxytetradecanoyl)-D-glucosamine <=> UDP-2,3-bis(3-hydroxytetradecanoyl)glucosamine. UDP-3-O-(3-hydroxytetradecanoyl)-D-glucosamine + (3R)-3-Hydroxytetradecanoyl-[acyl-carrier protein] <=> UDP-2,3-bis(3-hydroxytetradecanoyl)glucosamine + Acyl-carrier protein (R04550, EC 2.3.1.191). Catalysed by UDP-3-O-[3-hydroxymyristoyl] glucosamine N-acyltransferase: AKL17_1831.
4) UDP-2,3-bis(3-hydroxytetradecanoyl)glucosamine <=> Lipid X. UDP-2,3-bis(3-hydroxytetradecanoyl)glucosamine + H2O <=> UMP + Lipid X (R04549, EC 3.6.1.54). Catalysed by UDP-2,3-diacylglucosamine hydrolase: AKL17_1927.
5) UDP-2,3-bis(3-hydroxytetradecanoyl)glucosamine + Lipid X <=> Lipid A disaccharide. UDP-2,3-bis(3-hydroxytetradecanoyl)glucosamine + Lipid X <=> UDP + Lipid A disaccharide (R04606, EC 2.4.1.182). Catalysed by lipid-A-disaccharide synthase: AKL17_1926.
6) Lipid A disaccharide <=> 2,3,2'3'-Tetrakis(3-hydroxytetradecanoyl)-D-glucosaminyl-1,6-beta-D-glucosamine 1,4'-bisphosphate. ATP + Lipid A disaccharide <=> ADP + 2,3,2'3'-Tetrakis(3-hydroxytetradecanoyl)-D-glucosaminyl-1,6-beta-D-glucosamine 1,4'-bisphosphate (R04657, EC 2.7.1.130). Catalysed by tetraacyldisaccharide 4'-kinase: AKL17_4614.
7) 2,3,2'3'-Tetrakis(3-hydroxytetradecanoyl)-D-glucosaminyl-1,6-beta-D-glucosamine 1,4'-bisphosphate <=> 3-Deoxy-D-manno-octulosonyl-lipid IV(A). 2,3,2'3'-Tetrakis(3-hydroxytetradecanoyl)-D-glucosaminyl-1,6-beta-D-glucosamine 1,4'-bisphosphate + CMP-3-deoxy-D-manno-octulosonate <=> 3-Deoxy-D-manno-octulosonyl-lipid IV(A) + CMP (R04658, EC 2.4.99.12). Catalysed by 3-deoxy-D-manno-octulosonic-acid transferase: AKL17_3489, AKL17_4615.
8) 3-Deoxy-D-manno-octulosonyl-lipid IV(A) <=> KDO2-lipid IVA. 3-Deoxy-D-manno-octulosonyl-lipid IV(A) + CMP-3-deoxy-D-manno-octulosonate <=> KDO2-lipid IVA + CMP (R05074, EC 2.4.99.13). Catalysed by 3-deoxy-D-manno-octulosonic-acid transferase: AKL17_3489, AKL17_4615.
9) KDO2-lipid IVA <=> Lauroyl-KDO2-lipid IV(A). Dodecanoyl-[acyl-carrier protein] + KDO2-lipid IVA <=> Lauroyl-KDO2-lipid IV(A) + Acyl-carrier protein (R05146, EC 2.3.1.241). Catalysed by Kdo2-lipid IVA lauroyltransferase/acyltransferase: AKL17_1683.
10) Lauroyl-KDO2-lipid IV(A) <=> KDO2-lipid A. Reaction R05075. No gene is listed for this step.

Reaction sequence 58 (genes listed for only part of it)
1) L-Glutamate <=> L-Glutamyl-tRNA(Glu). tRNA(Glu) + L-Glutamate + ATP <=> L-Glutamyl-tRNA(Glu) + Diphosphate + AMP (R05578, EC 6.1.1.17). Catalysed by glutamyl-tRNA synthetase: AKL17_0261, AKL17_1968.
2) L-Glutamyl-tRNA(Glu) <=> (S)-4-Amino-5-oxopentanoate. Reaction R04109. No gene is listed for this step.
3) (S)-4-Amino-5-oxopentanoate <=> 5-Aminolevulinate. Reaction R02272. No gene is listed for this step.
4) 5-Aminolevulinate <=> Porphobilinogen. 2 5-Aminolevulinate <=> Porphobilinogen + 2 H2O (R00036, EC 4.2.1.24). Catalysed by porphobilinogen synthase: AKL17_2632.
5) Porphobilinogen <=> Hydroxymethylbilane. 4 Porphobilinogen + H2O <=> Hydroxymethylbilane + 4 Ammonia (R00084, EC 2.5.1.61). Catalysed by hydroxymethylbilane synthase: AKL17_4770.
6) Hydroxymethylbilane <=> Uroporphyrinogen III. Hydroxymethylbilane <=> Uroporphyrinogen III + H2O (R03165, EC 4.2.1.75). Catalysed by uroporphyrinogen-III synthase: AKL17_4590.
7) Uroporphyrinogen III <=> Coproporphyrinogen III. Uroporphyrinogen III <=> Coproporphyrinogen III + 4 CO2 (R03197, EC 4.1.1.37). Catalysed by uroporphyrinogen decarboxylase: AKL17_4769.
8) Coproporphyrinogen III <=> Protoporphyrinogen IX. Coproporphyrinogen III + Oxygen <=> Protoporphyrinogen IX + 2 CO2 + 2 H2O (R03220, EC 1.3.3.3). Catalysed by coproporphyrinogen III oxidase: AKL17_4767. Alternatively: Coproporphyrinogen III + 2 S-Adenosyl-L-methionine <=> Protoporphyrinogen IX + 2 CO2 + 2 L-Methionine + 2 5'-Deoxyadenosine (R06895, EC 1.3.98.3). Catalysed by oxygen-independent coproporphyrinogen III oxidase: AKL17_4747.
9) Protoporphyrinogen IX <=> Protoporphyrin. Protoporphyrinogen IX + 3 Acceptor <=> Protoporphyrin + 3 Reduced acceptor (R12605, EC 1.3.99.-). Catalysed by protoporphyrinogen IX oxidase: AKL17_4536.
10) Protoporphyrin <=> Heme. Protoporphyrin + Fe2+ <=> Heme + 2 H+ (R00310, EC 4.98.1.1). Catalysed by protoporphyrin/coproporphyrin ferrochelatase: AKL17_4572.

Reaction sequence 59 (genes listed for only part of it)
1) Cob(II)yrinate a,c diamide <=> Adenosyl cobyrinate a,c diamide. 2 ATP + 2 Cob(II)yrinate a,c diamide + [Reduced NADPH---hemoprotein reductase] <=> 2 Triphosphate + 2 Adenosyl cobyrinate a,c diamide + [Oxidized NADPH---hemoprotein reductase] (R12184, EC 2.5.1.17). Catalysed by cob(I)alamin adenosyltransferase: AKL17_0401; cob(I)alamin adenosyltransferase: AKL17_0072.
2) Adenosyl cobyrinate a,c diamide <=> Adenosyl cobyrinate hexaamide. Adenosyl cobyrinate a,c diamide + 4 L-Glutamine + 4 ATP + 4 H2O <=> Adenosyl cobyrinate hexaamide + 4 L-Glutamate + 4 Orthophosphate + 4 ADP (R05225, EC 6.3.5.10). Catalysed by adenosylcobyric acid synthase: AKL17_0073.
3) Adenosyl cobyrinate hexaamide <=> Adenosyl cobinamide. ATP + Adenosyl cobyrinate hexaamide + (R)-1-Aminopropan-2-ol <=> ADP + Orthophosphate + Adenosyl cobinamide (R07302, EC 6.3.1.10). Catalysed by cobalamin biosynthesis protein CobC: AKL17_0074; adenosylcobinamide-phosphate synthase: AKL17_0075, AKL17_0076.
4) Adenosyl cobinamide <=> Adenosyl cobinamide phosphate. Adenosyl cobinamide + ATP <=> Adenosyl cobinamide phosphate + ADP (R05221, EC 2.7.1.156). Catalysed by adenosylcobinamide kinase / adenosylcobinamide-phosphate guanylyltransferase: AKL17_0002. Alternatively: Adenosyl cobinamide + GTP <=> Adenosyl cobinamide phosphate + GDP (R06558, EC 2.7.1.156). Catalysed by adenosylcobinamide kinase / adenosylcobinamide-phosphate guanylyltransferase: AKL17_0002.
  Alternative to steps 3-4: Adenosyl cobyrinate hexaamide <=> Adenosyl cobinamide phosphate. Adenosyl cobyrinate hexaamide + D-1-Aminopropan-2-ol O-phosphate + ATP <=> Adenosyl cobinamide phosphate + ADP + Orthophosphate (R06529, EC 6.3.1.10). Catalysed by cobalamin biosynthesis protein CobC: AKL17_0074; adenosylcobinamide-phosphate synthase: AKL17_0075, AKL17_0076.
5) Adenosyl cobinamide phosphate <=> Adenosine-GDP-cobinamide. Adenosyl cobinamide phosphate + GTP <=> Adenosine-GDP-cobinamide + Diphosphate (R05222, EC 2.7.7.62). Catalysed by adenosylcobinamide kinase / adenosylcobinamide-phosphate guanylyltransferase: AKL17_0002.
6) New starting compound: Dimethylbenzimidazole <=> N1-(5-Phospho-alpha-D-ribosyl)-5,6-dimethylbenzimidazole. Nicotinate D-ribonucleotide + Dimethylbenzimidazole <=> Nicotinate + N1-(5-Phospho-alpha-D-ribosyl)-5,6-dimethylbenzimidazole + H+ (R04148, EC 2.4.2.21). Catalysed by nicotinate-nucleotide--dimethylbenzimidazole phosphoribosyltransferase: AKL17_0001.
7) N1-(5-Phospho-alpha-D-ribosyl)-5,6-dimethylbenzimidazole <=> alpha-Ribazole. N1-(5-Phospho-alpha-D-ribosyl)-5,6-dimethylbenzimidazole + H2O <=> alpha-Ribazole + Orthophosphate (R04594, EC 3.1.3.73). Catalysed by alpha-ribazole phosphatase: AKL17_0003.
8) Adenosine-GDP-cobinamide + alpha-Ribazole <=> Cobamide coenzyme. Reaction R05223. No gene is listed for this step.

Reaction sequence 60 (genes listed for only part of it)
1) Uroporphyrinogen III <=> Precorrin 2. Reaction R03194 (AKL17_0055, AKL17_0755, AKL17_1758), as in step 1 of reaction sequence 55.
2) Precorrin 2 <=> Sirohydrochlorin. Reaction R03947. No gene is listed for this step.
3) Sirohydrochlorin <=> Cobalt-sirohydrochlorin. Reaction R05807. No gene is listed for this step.
4) Cobalt-sirohydrochlorin <=> Cobalt-factor III. Cobalt-sirohydrochlorin + S-Adenosyl-L-methionine <=> Cobalt-factor III + S-Adenosyl-L-homocysteine (R05808, EC 2.1.1.151). Catalysed by precorrin-2/cobalt-factor-2 C20-methyltransferase: AKL17_0063.
5) Cobalt-factor III <=> Cobalt-precorrin 4. Reaction R11580. No gene is listed for this step.
6) Cobalt-precorrin 4 <=> Cobalt-precorrin 5A. Cobalt-precorrin 4 + S-Adenosyl-L-methionine <=> Cobalt-precorrin 5A + S-Adenosyl-L-homocysteine (R05810, EC 2.1.1.271). Catalysed by precorrin-4/cobalt-precorrin-4 C11-methyltransferase: AKL17_0057.
7) Cobalt-precorrin 5A <=> Cobalt-precorrin 5B. Cobalt-precorrin 5A + H2O <=> Cobalt-precorrin 5B + Acetaldehyde (R07772, EC 3.7.1.12). Catalysed by cobalt-precorrin 5A hydrolase: AKL17_0058.
8) Cobalt-precorrin 5B <=> Cobalt-precorrin 6. Reaction R07773. No gene is listed for this step.
9) Cobalt-precorrin 6 <=> Cobalt-dihydro-precorrin 6. Cobalt-precorrin 6 + NADH + H+ <=> Cobalt-dihydro-precorrin 6 + NAD+ (R05812, EC 1.3.1.106). Catalysed by precorrin-6A/cobalt-precorrin-6A reductase: AKL17_0060.
10) Cobalt-dihydro-precorrin 6 <=> Cobalt-precorrin 7. Cobalt-dihydro-precorrin 6 + S-Adenosyl-L-methionine <=> Cobalt-precorrin 7 + S-Adenosyl-L-homocysteine + CO2 (R07774, EC 2.1.1.196). Catalysed by precorrin-6B C5,15-methyltransferase / cobalt-precorrin-6B C5,C15-methyltransferase: AKL17_0059.
11) Cobalt-precorrin 7 <=> Cobalt-precorrin 8. Cobalt-precorrin 7 + S-Adenosyl-L-methionine <=> Cobalt-precorrin 8 + S-Adenosyl-L-homocysteine (R07775, EC 2.1.1.289). Catalysed by precorrin-6B C5,15-methyltransferase / cobalt-precorrin-6B C5,C15-methyltransferase: AKL17_0059.
12) Cobalt-precorrin 8 <=> Cobyrinate (R05814, EC 5.4.99.60). Catalysed by precorrin-8X/cobalt-precorrin-8 methylmutase: AKL17_0064.
13) Cobyrinate <=> Cob(II)yrinate a,c diamide. Cobyrinate + 2 L-Glutamine + 2 ATP + 2 H2O <=> Cob(II)yrinate a,c diamide + 2 L-Glutamate + 2 ADP + 2 Orthophosphate (R05815, EC 6.3.5.11). Catalysed by cobyrinic acid a,c-diamide synthase: AKL17_0056.

Reaction sequence 61 (genes listed for only part of it)
1) GTP <=> 2,5-Diamino-6-(5-phospho-D-ribosylamino)pyrimidin-4(3H)-one. GTP + 4 H2O <=> Formate + 2,5-Diamino-6-(5-phospho-D-ribosylamino)pyrimidin-4(3H)-one + 2 Orthophosphate (R00425, EC 3.5.4.25). Catalysed by GTP cyclohydrolase II: AKL17_4644; 3,4-dihydroxy 2-butanone 4-phosphate synthase / GTP cyclohydrolase II: AKL17_2995.
2) 2,5-Diamino-6-(5-phospho-D-ribosylamino)pyrimidin-4(3H)-one <=> 5-Amino-6-(5'-phosphoribosylamino)uracil. 2,5-Diamino-6-(5-phospho-D-ribosylamino)pyrimidin-4(3H)-one + H2O <=> 5-Amino-6-(5'-phosphoribosylamino)uracil + Ammonia (R03459, EC 3.5.4.26). Catalysed by diaminohydroxyphosphoribosylaminopyrimidine deaminase / 5-amino-6-(5-phosphoribosylamino)uracil reductase: AKL17_3002.
3) 5-Amino-6-(5'-phosphoribosylamino)uracil <=> 5-Amino-6-(5'-phospho-D-ribitylamino)uracil. 5-Amino-6-(5'-phospho-D-ribitylamino)uracil + NADP+ <=> 5-Amino-6-(5'-phosphoribosylamino)uracil + NADPH + H+ (R03458, EC 1.1.1.193). Catalysed by diaminohydroxyphosphoribosylaminopyrimidine deaminase / 5-amino-6-(5-phosphoribosylamino)uracil reductase: AKL17_3002.
4) 5-Amino-6-(5'-phospho-D-ribitylamino)uracil <=> 5-Amino-6-(1-D-ribitylamino)uracil. Reaction R07280. No gene is listed for this step.
5) New starting compound: D-Ribulose 5-phosphate <=> L-3,4-Dihydroxybutan-2-one 4-phosphate. D-Ribulose 5-phosphate <=> L-3,4-Dihydroxybutan-2-one 4-phosphate + Formate (R07281, EC 4.1.99.12). Catalysed by 3,4-dihydroxy 2-butanone 4-phosphate synthase / GTP cyclohydrolase II: AKL17_2995.
6) 5-Amino-6-(1-D-ribitylamino)uracil + L-3,4-Dihydroxybutan-2-one 4-phosphate <=> 6,7-Dimethyl-8-(D-ribityl)lumazine. 5-Amino-6-(1-D-ribitylamino)uracil + L-3,4-Dihydroxybutan-2-one 4-phosphate <=> 6,7-Dimethyl-8-(D-ribityl)lumazine + 2 H2O + Orthophosphate (R04457, EC 2.5.1.78). Catalysed by 6,7-dimethyl-8-ribityllumazine synthase: AKL17_2994.
7) 6,7-Dimethyl-8-(D-ribityl)lumazine <=> Riboflavin. 2 6,7-Dimethyl-8-(D-ribityl)lumazine <=> Riboflavin + 5-Amino-6-(1-D-ribitylamino)uracil (R00066, EC 2.5.1.9). Catalysed by riboflavin synthase: AKL17_2998.
8) Riboflavin <=> FMN. ATP + Riboflavin <=> ADP + FMN (R00549, EC 2.7.1.26). Catalysed by riboflavin kinase / FMN adenylyltransferase: AKL17_0942, AKL17_3236.
9) FMN <=> FAD. ATP + FMN <=> Diphosphate + FAD (R00161, EC 2.7.7.2). Catalysed by riboflavin kinase / FMN adenylyltransferase: AKL17_0942, AKL17_3236.

Reaction sequence 62 (genes listed for only part of it)
1) Malonyl-[acyl-carrier protein] <=> Malonyl-[acp] methyl ester. Reaction R09543. No gene is listed for this step.
2) Malonyl-[acp] methyl ester <=> 3-Ketoglutaryl-[acp] methyl ester. Malonyl-[acp] methyl ester + Malonyl-[acyl-carrier protein] <=> 3-Ketoglutaryl-[acp] methyl ester + CO2 + Acyl-carrier protein (R10115, EC 2.3.1.179, 2.3.1.41). Catalysed by 3-oxoacyl-[acyl-carrier-protein] synthase I: AKL17_0874; 3-oxoacyl-[acyl-carrier-protein] synthase II: AKL17_2447.
3) 3-Ketoglutaryl-[acp] methyl ester <=> 3-Hydroxyglutaryl-[acp] methyl ester. 3-Ketoglutaryl-[acp] methyl ester + NADPH + H+ <=> 3-Hydroxyglutaryl-[acp] methyl ester + NADP+ (R10116, EC 1.1.1.100). Catalysed by 3-oxoacyl-[acyl-carrier protein] reductase: AKL17_2210, AKL17_3789, AKL17_3819, AKL17_3877, AKL17_4458.
4) 3-Hydroxyglutaryl-[acp] methyl ester <=> Enoylglutaryl-[acp] methyl ester. 3-Hydroxyglutaryl-[acp] methyl ester <=> Enoylglutaryl-[acp] methyl ester + H2O (R10117, EC 4.2.1.59). Catalysed by 3-hydroxyacyl-[acyl-carrier-protein] dehydratase: AKL17_1929.
5) Enoylglutaryl-[acp] methyl ester <=> Glutaryl-[acp] methyl ester. Enoylglutaryl-[acp] methyl ester + NADPH + H+ <=> Glutaryl-[acp] methyl ester + NADP+ (R10118, EC 1.3.1.10). Catalysed by enoyl-[acyl-carrier protein] reductase I: AKL17_0873, AKL17_1438, AKL17_2987.
6) Glutaryl-[acp] methyl ester <=> 3-Ketopimeloyl-[acp] methyl ester. Glutaryl-[acp] methyl ester + Malonyl-[acyl-carrier protein] <=> 3-Ketopimeloyl-[acp] methyl ester + CO2 + Acyl-carrier protein (R10119, EC 2.3.1.179, 2.3.1.41). Catalysed by 3-oxoacyl-[acyl-carrier-protein] synthase I: AKL17_0874; 3-oxoacyl-[acyl-carrier-protein] synthase II: AKL17_2447.
7) 3-Ketopimeloyl-[acp] methyl ester <=> 3-Hydroxypimeloyl-[acp] methyl ester. 3-Ketopimeloyl-[acp] methyl ester + NADPH + H+ <=> 3-Hydroxypimeloyl-[acp] methyl ester + NADP+ (R10120, EC 1.1.1.100). Catalysed by 3-oxoacyl-[acyl-carrier protein] reductase: AKL17_2210, AKL17_3789, AKL17_3819, AKL17_3877, AKL17_4458.
8) 3-Hydroxypimeloyl-[acp] methyl ester <=> Enoylpimeloyl-[acp] methyl ester. 3-Hydroxypimeloyl-[acp] methyl ester <=> Enoylpimeloyl-[acp] methyl ester + H2O (R10121, EC 4.2.1.59). Catalysed by 3-hydroxyacyl-[acyl-carrier-protein] dehydratase: AKL17_1929.
9) Enoylpimeloyl-[acp] methyl ester <=> Pimeloyl-[acyl-carrier protein] methyl ester. Enoylpimeloyl-[acp] methyl ester + NADPH + H+ <=> Pimeloyl-[acyl-carrier protein] methyl ester + NADP+ (R10122, EC 1.3.1.10). Catalysed by enoyl-[acyl-carrier protein] reductase I: AKL17_0873, AKL17_1438, AKL17_2987.
10) Pimeloyl-[acyl-carrier protein] methyl ester <=> Pimeloyl-[acyl-carrier protein]. Reaction R09725. No gene is listed for this step.

Reaction sequence 63
1) L-Glutamine <=> Carbamoyl phosphate. 2 ATP + L-Glutamine + HCO3- + H2O <=> 2 ADP + Orthophosphate + L-Glutamate + Carbamoyl phosphate (R00575, EC 6.3.5.5). Catalysed by carbamoyl-phosphate synthase large subunit: AKL17_1154; carbamoyl-phosphate synthase small subunit: AKL17_2689.
2) Carbamoyl phosphate <=> N-Carbamoyl-L-aspartate. Carbamoyl phosphate + L-Aspartate <=> Orthophosphate + N-Carbamoyl-L-aspartate (R01397, EC 2.1.3.2). Catalysed by aspartate carbamoyltransferase catalytic subunit: AKL17_4216.
3) N-Carbamoyl-L-aspartate <=> (S)-Dihydroorotate. (S)-Dihydroorotate + H2O <=> N-Carbamoyl-L-aspartate (R01993, EC 3.5.2.3). Catalysed by dihydroorotase: AKL17_2183, AKL17_4217.
4) (S)-Dihydroorotate <=> Orotate. (S)-Dihydroorotate + Quinone <=> Orotate + Hydroquinone (R01868, EC 1.3.5.2). Catalysed by dihydroorotate dehydrogenase: AKL17_3417. Alternatively: (S)-Dihydroorotate + NAD+ <=> Orotate + H+ + NADH (R01869, EC 1.3.1.14). Catalysed by dihydroorotate dehydrogenase (NAD+) catalytic subunit: AKL17_0656.
5) Orotate + 5-Phospho-alpha-D-ribose 1-diphosphate <=> Orotidine 5'-phosphate. Orotidine 5'-phosphate + Diphosphate <=> Orotate + 5-Phospho-alpha-D-ribose 1-diphosphate (R01870, EC 2.4.2.10). Catalysed by orotate phosphoribosyltransferase: AKL17_2187.
6) Orotidine 5'-phosphate <=> UMP. Orotidine 5'-phosphate <=> UMP + CO2 (R00965, EC 4.1.1.23). Catalysed by orotidine-5'-phosphate decarboxylase: AKL17_4137.

Reaction sequence 64
1) Uracil <=> 5,6-Dihydrouracil. 5,6-Dihydrouracil + NAD+ <=> Uracil + NADH + H+ (R00977, EC 1.3.1.1). Catalysed by dihydropyrimidine dehydrogenase (NAD+) subunit PreA: AKL17_3899.
2) 5,6-Dihydrouracil <=> 3-Ureidopropionate. 5,6-Dihydrouracil + H2O <=> 3-Ureidopropionate (R02269, EC 3.5.2.2). Catalysed by dihydropyrimidinase: AKL17_1988, AKL17_3088.
3) 3-Ureidopropionate <=> beta-Alanine. 3-Ureidopropionate + H2O <=> beta-Alanine + CO2 + Ammonia (R00905, EC 3.5.1.6). Catalysed by beta-ureidopropionase / N-carbamoyl-L-amino-acid hydrolase: AKL17_1987, AKL17_3087, AKL17_3842.
4) New starting compound: Thymine <=> (R)-5,6-Dihydrothymine. (R)-5,6-Dihydrothymine + NAD+ <=> Thymine + NADH + H+ (R11026, EC 1.3.1.1). Catalysed by dihydropyrimidine dehydrogenase (NAD+) subunit PreA: AKL17_3899.
5) (R)-5,6-Dihydrothymine <=> (R)-3-Ureidoisobutyrate. (R)-5,6-Dihydrothymine + H2O <=> (R)-3-Ureidoisobutyrate (R03055, EC 3.5.2.2). Catalysed by dihydropyrimidinase: AKL17_1988, AKL17_3088.
6) (R)-3-Ureidoisobutyrate <=> (R)-3-Amino-2-methylpropanoate. (R)-3-Ureidoisobutyrate + H2O <=> (R)-3-Amino-2-methylpropanoate + CO2 + Ammonia (R04666, EC 3.5.1.6). Catalysed by beta-ureidopropionase / N-carbamoyl-L-amino-acid hydrolase: AKL17_1987, AKL17_3087, AKL17_3842.

Reaction sequence 65 (genes listed for only part of it)
1) L-Leucine <=> 4-Methyl-2-oxopentanoate. L-Leucine + 2-Oxoglutarate <=> 4-Methyl-2-oxopentanoate + L-Glutamate (R01090, EC 2.6.1.42). Catalysed by branched-chain amino acid aminotransferase: AKL17_0601, AKL17_4279, AKL17_4553.
2) 4-Methyl-2-oxopentanoate + Enzyme N6-(lipoyl)lysine => [Dihydrolipoyllysine-residue (2-methylpropanoyl)transferase] S-(3-methylbutanoyl)dihydrolipoyllysine. Reaction R07601 then R07602. No gene is listed for this step.
3) [Dihydrolipoyllysine-residue (2-methylpropanoyl)transferase] S-(3-methylbutanoyl)dihydrolipoyllysine <=> 3-Methylbutanoyl-CoA + Enzyme N6-(dihydrolipoyl)lysine. Reaction R04097. No gene is listed for this step.
4) Enzyme N6-(dihydrolipoyl)lysine <=> Enzyme N6-(lipoyl)lysine. Reaction R07618 (AKL17_2795, AKL17_3626), as in step 6 of reaction sequence 5.
5) From the product of step 3: 3-Methylbutanoyl-CoA <=> 3-Methylcrotonyl-CoA. 3-Methylbutanoyl-CoA + FAD <=> 3-Methylcrotonyl-CoA + FADH2 (R04095, EC 1.3.8.4, 1.3.8.7). Catalysed by acyl-CoA dehydrogenase: AKL17_1610, AKL17_3092, AKL17_3p0023, AKL17_3p0168, AKL17_4333, AKL17_4340, AKL17_4402, AKL17_4420, AKL17_4451; isovaleryl-CoA dehydrogenase: AKL17_2333, AKL17_4466, AKL17_4467.
6) 3-Methylcrotonyl-CoA <=> 3-Methylglutaconyl-CoA. ATP + 3-Methylcrotonyl-CoA + HCO3- <=> ADP + Orthophosphate + 3-Methylglutaconyl-CoA (R04138, EC 6.4.1.4). Catalysed by 3-methylcrotonyl-CoA carboxylase alpha subunit: AKL17_2330, AKL17_3p0024, AKL17_4336; 3-methylcrotonyl-CoA carboxylase beta subunit: AKL17_2331, AKL17_3p0026, AKL17_4335, AKL17_4456, AKL17_4461.
7) 3-Methylglutaconyl-CoA <=> (S)-3-Hydroxy-3-methylglutaryl-CoA. (S)-3-Hydroxy-3-methylglutaryl-CoA <=> 3-Methylglutaconyl-CoA + H2O (R02085, EC 4.2.1.18). Catalysed by methylglutaconyl-CoA hydratase: AKL17_2327, AKL17_3p0025, AKL17_4453.
8) (S)-3-Hydroxy-3-methylglutaryl-CoA <=> Acetoacetate. (S)-3-Hydroxy-3-methylglutaryl-CoA <=> Acetyl-CoA + Acetoacetate (R01360, EC 4.1.3.4). Catalysed by hydroxymethylglutaryl-CoA lyase: AKL17_2328, AKL17_4337.

Reaction sequence 66 (genes listed for only part of it)
1) Chorismate <=> 4-Hydroxybenzoate. Reaction R01302. No gene is listed for this step.
2) 4-Hydroxybenzoate + all-trans-Polyprenyl diphosphate <=> 4-Hydroxy-3-polyprenylbenzoate. all-trans-Polyprenyl diphosphate + 4-Hydroxybenzoate <=> 4-Hydroxy-3-polyprenylbenzoate + Diphosphate (R05000, EC 2.5.1.39). Catalysed by 4-hydroxybenzoate polyprenyltransferase: AKL17_4223.
3) 4-Hydroxy-3-polyprenylbenzoate <=> 2-Polyprenylphenol. Reaction R04985. No gene is listed for this step.
4) 2-Polyprenylphenol <=> 2-Polyprenyl-6-hydroxyphenol. Reaction R08768. No gene is listed for this step.
5) 2-Polyprenyl-6-hydroxyphenol <=> 2-Polyprenyl-6-methoxyphenol. 2-Polyprenyl-6-hydroxyphenol + S-Adenosyl-L-methionine <=> 2-Polyprenyl-6-methoxyphenol + S-Adenosyl-L-homocysteine (R08769, EC 2.1.1.222). Catalysed by 2-polyprenyl-6-hydroxyphenyl methylase / 3-demethylubiquinone-9 3-methyltransferase: AKL17_4580.
6) 2-Polyprenyl-6-methoxyphenol <=> 2-Methoxy-6-all-trans-polyprenyl-1,4-benzoquinol. 2-Polyprenyl-6-methoxyphenol + Oxygen <=> 2-Methoxy-6-all-trans-polyprenyl-1,4-benzoquinol + H2O (R12658, EC 1.14.13.-). Catalysed by 2-octaprenyl-6-methoxyphenol hydroxylase: AKL17_2695, AKL17_4652.
7) 2-Methoxy-6-all-trans-polyprenyl-1,4-benzoquinol <=> 5-Methoxy-2-methyl-3-(all-trans-polyprenyl)benzene-1,4-diol. S-Adenosyl-L-methionine + 2-Methoxy-6-all-trans-polyprenyl-1,4-benzoquinol <=> S-Adenosyl-L-homocysteine + 5-Methoxy-2-methyl-3-(all-trans-polyprenyl)benzene-1,4-diol (R09737, EC 2.1.1.201). Catalysed by demethylmenaquinone methyltransferase / 2-methoxy-6-polyprenyl-1,4-benzoquinol methylase: AKL17_0805.
8) 5-Methoxy-2-methyl-3-(all-trans-polyprenyl)benzene-1,4-diol <=> 3-Demethylubiquinol. Reaction R12067. No gene is listed for this step.
9) 3-Demethylubiquinol <=> Ubiquinol. S-Adenosyl-L-methionine + 3-Demethylubiquinol <=> S-Adenosyl-L-homocysteine + Ubiquinol (R12657, EC 2.1.1.64). Catalysed by 2-polyprenyl-6-hydroxyphenyl methylase / 3-demethylubiquinone-9 3-methyltransferase: AKL17_4580.

Reaction sequence 67 (genes listed for only part of it)
1) D-Erythrose 4-phosphate <=> 4-Phospho-D-erythronate. Reaction R01825. No gene is listed for this step.
2) 4-Phospho-D-erythronate <=> 2-Oxo-3-hydroxy-4-phosphobutanoate. Reaction R04210. No gene is listed for this step.
3) 2-Oxo-3-hydroxy-4-phosphobutanoate <=> O-Phospho-4-hydroxy-L-threonine. O-Phospho-4-hydroxy-L-threonine + 2-Oxoglutarate <=> 2-Oxo-3-hydroxy-4-phosphobutanoate + L-Glutamate (R05085, EC 2.6.1.52). Catalysed by phosphoserine aminotransferase: AKL17_0119.
4) O-Phospho-4-hydroxy-L-threonine <=> 2-Amino-3-oxo-4-phosphonooxybutyrate. O-Phospho-4-hydroxy-L-threonine + NAD+ <=> 2-Amino-3-oxo-4-phosphonooxybutyrate + NADH + H+ (R05681, EC 1.1.1.262). Catalysed by 4-hydroxythreonine-4-phosphate dehydrogenase: AKL17_1711.
5) 2-Amino-3-oxo-4-phosphonooxybutyrate <=> 3-Amino-2-oxopropyl phosphate. 2-Amino-3-oxo-4-phosphonooxybutyrate <=> 3-Amino-2-oxopropyl phosphate + CO2 (R07406, EC 1.1.1.262). Catalysed by 4-hydroxythreonine-4-phosphate dehydrogenase: AKL17_1711.
6) 3-Amino-2-oxopropyl phosphate <=> Pyridoxine phosphate. 3-Amino-2-oxopropyl phosphate + 1-Deoxy-D-xylulose 5-phosphate <=> Pyridoxine phosphate + Orthophosphate + 2 H2O (R05838, EC 2.6.99.2). Catalysed by pyridoxine 5-phosphate synthase: AKL17_0376.
7) Pyridoxine phosphate <=> Pyridoxal phosphate. Pyridoxine phosphate + Oxygen <=> Hydrogen peroxide + Pyridoxal phosphate (R00278, EC 1.4.3.5). Catalysed by pyridoxamine 5'-phosphate oxidase: AKL17_1439.

Reaction sequence 68 (genes listed for only part of it)
1) Betaine <=> N,N-Dimethylglycine. Reaction R13016. No gene is listed for this step.
2) N,N-Dimethylglycine <=> Sarcosine. N,N-Dimethylglycine + Tetrahydrofolate + Electron-transferring flavoprotein <=> Sarcosine + 5,10-Methylenetetrahydrofolate + Reduced electron-transferring flavoprotein (R01565, EC 1.5.8.4). Catalysed by dimethylglycine dehydrogenase: AKL17_0631, AKL17_1896.
3) Sarcosine <=> Glycine. Sarcosine + H2O + Oxygen <=> Glycine + Formaldehyde + Hydrogen peroxide (R00610, EC 1.5.3.1). Catalysed by sarcosine oxidase, subunit alpha: AKL17_2319; sarcosine oxidase, subunit beta: AKL17_2322; sarcosine oxidase, subunit delta: AKL17_2320; sarcosine oxidase, subunit gamma: AKL17_2318. Alternatively: Sarcosine + Tetrahydrofolate + Oxygen <=> Glycine + 5,10-Methylenetetrahydrofolate + Hydrogen peroxide (R12967, EC 1.5.3.24). Catalysed by sarcosine oxidase, subunit alpha: AKL17_2319; sarcosine oxidase, subunit beta: AKL17_2322; sarcosine oxidase, subunit delta: AKL17_2320; sarcosine oxidase, subunit gamma: AKL17_2318.
4) Glycine <=> L-Serine. Reaction R00945 (AKL17_0200, AKL17_3452), as in step 1 of reaction sequence 27.
5) L-Serine <=> Pyruvate. L-Serine <=> Pyruvate + Ammonia (R00220, EC 4.3.1.17, 4.3.1.19). Catalysed by L-serine dehydratase: AKL17_2739; threonine dehydratase: AKL17_0188, AKL17_0867, AKL17_4557.

Reaction sequence 69 (genes listed for only part of it)
1) L-Glutamate <=> 4-Aminobutanoate. Reaction R00261. No gene is listed for this step.
2) 4-Aminobutanoate <=> Succinate semialdehyde. 4-Aminobutanoate + 2-Oxoglutarate <=> Succinate semialdehyde + L-Glutamate (R01648, EC 2.6.1.19). Catalysed by 4-aminobutyrate aminotransferase: AKL17_2036. Alternatively: 4-Aminobutanoate + Pyruvate <=> Succinate semialdehyde + L-Alanine (R10178, EC 2.6.1.96). Catalysed by 4-aminobutyrate---pyruvate transaminase: AKL17_0232, AKL17_1456.
3) Succinate semialdehyde <=> Succinate. Succinate semialdehyde + NAD+ + H2O <=> Succinate + NADH + H+ (R00713, EC 1.2.1.16). Catalysed by succinate-semialdehyde dehydrogenase / glutarate-semialdehyde dehydrogenase: AKL17_0660, AKL17_1355, AKL17_3066, AKL17_3136, AKL17_3218, AKL17_3269. Alternatively: Succinate semialdehyde + NADP+ + H2O <=> Succinate + NADPH + H+ (R00714, EC 1.2.1.16, 1.2.1.79). Catalysed by succinate-semialdehyde dehydrogenase / glutarate-semialdehyde dehydrogenase: AKL17_0660, AKL17_1355, AKL17_3066, AKL17_3136, AKL17_3218, AKL17_3269.

Reaction sequence 70 (genes listed for only part of it)
1) L-Tyrosine <=> 3-(4-Hydroxyphenyl)pyruvate. L-Tyrosine + 2-Oxoglutarate <=> 3-(4-Hydroxyphenyl)pyruvate + L-Glutamate (R00734, EC 2.6.1.1, 2.6.1.9). Catalysed by aspartate aminotransferase: AKL17_1244, AKL17_3605; aspartate aminotransferase: AKL17_0337; histidinol-phosphate aminotransferase: AKL17_0922, AKL17_2717, AKL17_3037.
2) 3-(4-Hydroxyphenyl)pyruvate <=> Homogentisate. Reaction R02521. No gene is listed for this step.
3) Homogentisate <=> 4-Maleylacetoacetate. Homogentisate + Oxygen <=> 4-Maleylacetoacetate (R02519, EC 1.13.11.5). Catalysed by homogentisate 1,2-dioxygenase: AKL17_3383.
4) 4-Maleylacetoacetate <=> 4-Fumarylacetoacetate (R03181, EC 5.2.1.2). Catalysed by maleylacetoacetate isomerase: AKL17_3381.
5) 4-Fumarylacetoacetate <=> Acetoacetate + Fumarate. Acetoacetate + Fumarate <=> 4-Fumarylacetoacetate + H2O (R01364, EC 3.7.1.2). Catalysed by fumarylacetoacetase: AKL17_3382.

Reaction sequence 71 (genes listed for only part of it)
1) Nitrate <=> Nitrite. Reaction R00798 (AKL17_0758), as in step 1 of reaction sequence 39.
2) Nitrite <=> Nitric oxide. Nitric oxide + H2O + Ferricytochrome c <=> Nitrite + Ferrocytochrome c + H+ (R00783, EC 1.7.2.1). Catalysed by nitrite reductase (NO-forming): AKL17_2762. Alternatively: Nitric oxide + H2O + Oxidized azurin <=> Nitrite + Reduced azurin + H+ (R00785, EC 1.7.2.1). Catalysed by nitrite reductase (NO-forming): AKL17_2762.
3) Nitric oxide <=> Nitrous oxide. 2 Nitric oxide + 2 Ferrocytochrome c + 2 H+ <=> Nitrous oxide + 2 Ferricytochrome c + H2O (R00294, EC 1.7.2.5). Catalysed by nitric oxide reductase subunit C: AKL17_1390; nitric oxide reductase subunit B: AKL17_1391.
4) Nitrous oxide <=> Nitrogen. Reaction R02804. No gene is listed for this step.

Reaction sequence 72 (genes listed for only part of it)
1) Xanthine <=> Urate. Reaction R02103 (AKL17_1322, AKL17_1324, AKL17_0642, AKL17_1325), as in step 7 of reaction sequence 19.
2) Urate <=> 5-Hydroxyisourate. Urate + NADH + H+ + Oxygen <=> 5-Hydroxyisourate + NAD+ + H2O (R09514, EC 1.14.13.113). Catalysed by FAD-dependent urate hydroxylase: AKL17_0101.
3) 5-Hydroxyisourate <=> 5-Hydroxy-2-oxo-4-ureido-2,5-dihydro-1H-imidazole-5-carboxylate. 5-Hydroxyisourate + H2O <=> 5-Hydroxy-2-oxo-4-ureido-2,5-dihydro-1H-imidazole-5-carboxylate (R06601, EC 3.5.2.17). Catalysed by 5-hydroxyisourate hydrolase: AKL17_0569.
4) 5-Hydroxy-2-oxo-4-ureido-2,5-dihydro-1H-imidazole-5-carboxylate <=> (S)-Allantoin. Reaction R06604. No gene is listed for this step.
5) (S)-Allantoin <=> Allantoate. (S)-Allantoin + H2O <=> Allantoate (R02425, EC 3.5.2.5). Catalysed by allantoinase: AKL17_0568.
6) Allantoate <=> Urea. Reaction R02422. No gene is listed for this step.

Reaction sequence 73
1) Chorismate <=> Prephenate (R01715, EC 5.4.99.5). Catalysed by chorismate mutase: AKL17_0525.

The pathway described above: Metabolic pathways - Frigidibacter mobilis
KEGG pathway daa01100
